A KEGG organism pathway
Organism: Aquimarina sp. ERC-38 (Prokaryotes > Bacteria > Bacteroidota > Aquimarina) (part 1 of 2)
Projected from a reference pathway through KEGG orthologs, so not all of it need apply to this organism.

Reaction sequence 1
(1) Pyruvate <=> (S)-2-Acetolactate. (S)-2-Acetolactate + CO2 <=> 2 Pyruvate (R00226, EC 2.2.1.6). Catalysed by acetolactate synthase I/II/III large subunit: ilvB (NBT05_13200); acetolactate synthase I/III small subunit: ilvN (NBT05_13205).
(2) (S)-2-Acetolactate <=> 3-Hydroxy-3-methyl-2-oxobutanoic acid (R05071, EC 1.1.1.86). Catalysed by ketol-acid reductoisomerase: ilvC (NBT05_13210).
(3) 3-Hydroxy-3-methyl-2-oxobutanoic acid <=> (R)-2,3-Dihydroxy-3-methylbutanoate. (R)-2,3-Dihydroxy-3-methylbutanoate + NADP+ <=> 3-Hydroxy-3-methyl-2-oxobutanoic acid + NADPH + H+ (R04440, EC 1.1.1.86). Catalysed by ketol-acid reductoisomerase: ilvC.
- Alternative to steps 2-3: (S)-2-Acetolactate => (R)-2,3-Dihydroxy-3-methylbutanoate. (R)-2,3-Dihydroxy-3-methylbutanoate + NADP+ <=> (S)-2-Acetolactate + NADPH + H+ (R04439, EC 1.1.1.86). Catalysed by ketol-acid reductoisomerase: ilvC.
(4) (R)-2,3-Dihydroxy-3-methylbutanoate <=> 3-Methyl-2-oxobutanoic acid. (R)-2,3-Dihydroxy-3-methylbutanoate <=> 3-Methyl-2-oxobutanoic acid + H2O (R04441, EC 4.2.1.9). Catalysed by dihydroxy-acid dehydratase: ilvD (NBT05_13195).
(5) 3-Methyl-2-oxobutanoic acid <=> L-Valine. L-Valine + 2-Oxoglutarate <=> 3-Methyl-2-oxobutanoic acid + L-Glutamate (R01214, EC 2.6.1.42). Catalysed by branched-chain amino acid aminotransferase: NBT05_00165, NBT05_14655.
(6) New starting compound: 2-Oxobutanoate <=> (S)-2-Aceto-2-hydroxybutanoate. Pyruvate + 2-Oxobutanoate <=> (S)-2-Aceto-2-hydroxybutanoate + CO2 (R08648, EC 2.2.1.6). Catalysed by acetolactate synthase I/II/III large subunit: ilvB; acetolactate synthase I/III small subunit: ilvN.
(7) (S)-2-Aceto-2-hydroxybutanoate <=> (R)-3-Hydroxy-3-methyl-2-oxopentanoate (R05069, EC 1.1.1.86). Catalysed by ketol-acid reductoisomerase: ilvC.
(8) (R)-3-Hydroxy-3-methyl-2-oxopentanoate <=> (R)-2,3-Dihydroxy-3-methylpentanoate. (R)-2,3-Dihydroxy-3-methylpentanoate + NADP+ <=> (R)-3-Hydroxy-3-methyl-2-oxopentanoate + NADPH + H+ (R05068, EC 1.1.1.86). Catalysed by ketol-acid reductoisomerase: ilvC.
(9) (R)-2,3-Dihydroxy-3-methylpentanoate <=> (S)-3-Methyl-2-oxopentanoic acid. (R)-2,3-Dihydroxy-3-methylpentanoate <=> (S)-3-Methyl-2-oxopentanoic acid + H2O (R05070, EC 4.2.1.9). Catalysed by dihydroxy-acid dehydratase: ilvD.
(10) (S)-3-Methyl-2-oxopentanoic acid <=> L-Isoleucine. L-Isoleucine + 2-Oxoglutarate <=> (S)-3-Methyl-2-oxopentanoic acid + L-Glutamate (R02199, EC 2.6.1.42). Catalysed by branched-chain amino acid aminotransferase: NBT05_00165, NBT05_14655.

Reaction sequence 2
(1) 5-Phospho-alpha-D-ribose 1-diphosphate <=> 1-(5-Phospho-D-ribosyl)-ATP. 1-(5-Phospho-D-ribosyl)-ATP + Diphosphate <=> ATP + 5-Phospho-alpha-D-ribose 1-diphosphate (R01071, EC 2.4.2.17). Catalysed by ATP phosphoribosyltransferase: hisG (NBT05_15185).
(2) 1-(5-Phospho-D-ribosyl)-ATP <=> Phosphoribosyl-AMP. 1-(5-Phospho-D-ribosyl)-ATP + H2O <=> Phosphoribosyl-AMP + Diphosphate (R04035, EC 3.6.1.31). Catalysed by phosphoribosyl-AMP cyclohydrolase / phosphoribosyl-ATP pyrophosphohydrolase: hisIE (NBT05_15135).
(3) Phosphoribosyl-AMP <=> 5-(5-Phospho-D-ribosylaminoformimino)-1-(5-phosphoribosyl)-imidazole-4-carboxamide. Phosphoribosyl-AMP + H2O <=> 5-(5-Phospho-D-ribosylaminoformimino)-1-(5-phosphoribosyl)-imidazole-4-carboxamide (R04037, EC 3.5.4.19). Catalysed by phosphoribosyl-AMP cyclohydrolase / phosphoribosyl-ATP pyrophosphohydrolase: hisIE.
(4) 5-(5-Phospho-D-ribosylaminoformimino)-1-(5-phosphoribosyl)-imidazole-4-carboxamide <=> N-(5'-Phospho-D-1'-ribulosylformimino)-5-amino-1-(5''-phospho-D-ribosyl)-4-imidazolecarboxamide (R04640, EC 5.3.1.16). Catalysed by phosphoribosylformimino-5-aminoimidazole carboxamide ribotide isomerase: hisA (NBT05_15150).
(5) N-(5'-Phospho-D-1'-ribulosylformimino)-5-amino-1-(5''-phospho-D-ribosyl)-4-imidazolecarboxamide <=> D-erythro-1-(Imidazol-4-yl)glycerol 3-phosphate. N-(5'-Phospho-D-1'-ribulosylformimino)-5-amino-1-(5''-phospho-D-ribosyl)-4-imidazolecarboxamide + L-Glutamine <=> D-erythro-1-(Imidazol-4-yl)glycerol 3-phosphate + 1-(5'-Phosphoribosyl)-5-amino-4-imidazolecarboxamide + L-Glutamate (R04558, EC 4.3.2.10). Catalysed by imidazole glycerol-phosphate synthase subunit HisF: hisF (NBT05_15140); imidazole glycerol-phosphate synthase subunit HisH: hisH (NBT05_15160).
(6) D-erythro-1-(Imidazol-4-yl)glycerol 3-phosphate <=> 3-(Imidazol-4-yl)-2-oxopropyl phosphate. D-erythro-1-(Imidazol-4-yl)glycerol 3-phosphate <=> 3-(Imidazol-4-yl)-2-oxopropyl phosphate + H2O (R03457, EC 4.2.1.19). Catalysed by imidazoleglycerol-phosphate dehydratase / histidinol-phosphatase: hisB (NBT05_15165).
(7) 3-(Imidazol-4-yl)-2-oxopropyl phosphate <=> L-Histidinol phosphate. L-Histidinol phosphate + 2-Oxoglutarate <=> 3-(Imidazol-4-yl)-2-oxopropyl phosphate + L-Glutamate (R03243, EC 2.6.1.9). Catalysed by histidinol-phosphate aminotransferase: NBT05_14530, hisC (NBT05_15170).
(8) L-Histidinol phosphate <=> L-Histidinol. L-Histidinol phosphate + H2O <=> L-Histidinol + Orthophosphate (R03013, EC 3.1.3.15). Catalysed by imidazoleglycerol-phosphate dehydratase / histidinol-phosphatase: hisB.
(9) L-Histidinol <=> L-Histidinal. L-Histidinol + NAD+ <=> L-Histidinal + NADH + H+ (R03012, EC 1.1.1.23). Catalysed by histidinol dehydrogenase: hisD (NBT05_15180).
(10) L-Histidinal <=> L-Histidine. L-Histidinal + H2O + NAD+ <=> L-Histidine + NADH + H+ (R01163, EC 1.1.1.23). Catalysed by histidinol dehydrogenase: hisD.

Reaction sequence 3
(1) L-Glutamate <=> L-Glutamyl-tRNA(Glu). tRNA(Glu) + L-Glutamate + ATP <=> L-Glutamyl-tRNA(Glu) + Diphosphate + AMP (R05578, EC 6.1.1.17). Catalysed by glutamyl-tRNA synthetase: gltX (NBT05_05075).
(2) L-Glutamyl-tRNA(Glu) <=> (S)-4-Amino-5-oxopentanoate. L-Glutamyl-tRNA(Glu) + NADPH + H+ <=> (S)-4-Amino-5-oxopentanoate + tRNA(Glu) + NADP+ (R04109, EC 1.2.1.70). Catalysed by glutamyl-tRNA reductase: hemA (NBT05_05840).
(3) (S)-4-Amino-5-oxopentanoate <=> 5-Aminolevulinate. 5-Aminolevulinate <=> (S)-4-Amino-5-oxopentanoate (R02272, EC 5.4.3.8). Catalysed by glutamate-1-semialdehyde 2,1-aminomutase: hemL (NBT05_01365).
(4) 5-Aminolevulinate <=> Porphobilinogen. 2 5-Aminolevulinate <=> Porphobilinogen + 2 H2O (R00036, EC 4.2.1.24). Catalysed by porphobilinogen synthase: hemB (NBT05_05905).
(5) Porphobilinogen <=> Hydroxymethylbilane. 4 Porphobilinogen + H2O <=> Hydroxymethylbilane + 4 Ammonia (R00084, EC 2.5.1.61). Catalysed by hydroxymethylbilane synthase: hemC (NBT05_05845).
(6) Hydroxymethylbilane <=> Uroporphyrinogen III. Hydroxymethylbilane <=> Uroporphyrinogen III + H2O (R03165, EC 4.2.1.75). Catalysed by uroporphyrinogen-III synthase: NBT05_05860, NBT05_06020.
(7) Uroporphyrinogen III <=> Coproporphyrinogen III. Uroporphyrinogen III <=> Coproporphyrinogen III + 4 CO2 (R03197, EC 4.1.1.37). Catalysed by uroporphyrinogen decarboxylase: hemE (NBT05_05865).
(8) Coproporphyrinogen III <=> Protoporphyrinogen IX. Coproporphyrinogen III + Oxygen <=> Protoporphyrinogen IX + 2 CO2 + 2 H2O (R03220, EC 1.3.3.3). Catalysed by coproporphyrinogen III oxidase: hemF (NBT05_05875).
(9) Protoporphyrinogen IX => Protoporphyrin. Protoporphyrinogen IX + 3 Acceptor <=> Protoporphyrin + 3 Reduced acceptor (R12605, EC 1.3.99.-). Catalysed by protoporphyrinogen IX oxidase: NBT05_05810.
(10) Protoporphyrin <=> Heme. Protoporphyrin + Fe2+ <=> Heme + 2 H+ (R00310, EC 4.98.1.1). Catalysed by protoporphyrin/coproporphyrin ferrochelatase: hemH (NBT05_05825).

Reaction sequence 4
(1) L-Aspartate <=> 4-Phospho-L-aspartate. ATP + L-Aspartate <=> ADP + 4-Phospho-L-aspartate (R00480, EC 2.7.2.4). Catalysed by aspartate kinase: NBT05_12570; bifunctional aspartokinase / homoserine dehydrogenase 1: thrA (NBT05_00680), thrA (NBT05_11035).
(2) 4-Phospho-L-aspartate <=> L-Aspartate 4-semialdehyde. L-Aspartate 4-semialdehyde + Orthophosphate + NADP+ <=> 4-Phospho-L-aspartate + NADPH + H+ (R02291, EC 1.2.1.11). Catalysed by aspartate-semialdehyde dehydrogenase: NBT05_04570.
(3) L-Aspartate 4-semialdehyde <=> (2S,4S)-4-Hydroxy-2,3,4,5-tetrahydrodipicolinate. L-Aspartate 4-semialdehyde + Pyruvate <=> (2S,4S)-4-Hydroxy-2,3,4,5-tetrahydrodipicolinate + H2O (R10147, EC 4.3.3.7). Catalysed by 4-hydroxy-tetrahydrodipicolinate synthase: dapA (NBT05_10320).
(4) (2S,4S)-4-Hydroxy-2,3,4,5-tetrahydrodipicolinate <=> 2,3,4,5-Tetrahydrodipicolinate. 2,3,4,5-Tetrahydrodipicolinate + NAD+ + H2O <=> (2S,4S)-4-Hydroxy-2,3,4,5-tetrahydrodipicolinate + NADH + H+ (R04198, EC 1.17.1.8). Catalysed by 4-hydroxy-tetrahydrodipicolinate reductase: dapB (NBT05_10825). Alternatively: 2,3,4,5-Tetrahydrodipicolinate + NADP+ + H2O <=> (2S,4S)-4-Hydroxy-2,3,4,5-tetrahydrodipicolinate + NADPH + H+ (R04199, EC 1.17.1.8). Catalysed by 4-hydroxy-tetrahydrodipicolinate reductase: dapB.
(5) 2,3,4,5-Tetrahydrodipicolinate <=> LL-2,6-Diaminoheptanedioate. LL-2,6-Diaminoheptanedioate + 2-Oxoglutarate <=> 2,3,4,5-Tetrahydrodipicolinate + L-Glutamate + H2O (R07613, EC 2.6.1.83). Catalysed by LL-diaminopimelate aminotransferase: NBT05_00510.
(6) LL-2,6-Diaminoheptanedioate <=> meso-2,6-Diaminoheptanedioate (R02735, EC 5.1.1.7). Catalysed by diaminopimelate epimerase: dapF (NBT05_10225).
(7) meso-2,6-Diaminoheptanedioate <=> L-Lysine. meso-2,6-Diaminoheptanedioate <=> L-Lysine + CO2 (R00451, EC 4.1.1.20). Catalysed by diaminopimelate decarboxylase: lysA (NBT05_10175).

Reaction sequence 5
(1) Chorismate <=> Anthranilate. Chorismate + Ammonia <=> Anthranilate + Pyruvate + H2O (R00985, EC 4.1.3.27). Catalysed by anthranilate synthase component I: NBT05_09890; anthranilate synthase component II: NBT05_09885. Alternatively: Chorismate + L-Glutamine <=> Anthranilate + Pyruvate + L-Glutamate (R00986, EC 4.1.3.27). Catalysed by anthranilate synthase component I: NBT05_09890; anthranilate synthase component II: NBT05_09885.
(2) Anthranilate <=> N-(5-Phospho-D-ribosyl)anthranilate. N-(5-Phospho-D-ribosyl)anthranilate + Diphosphate <=> Anthranilate + 5-Phospho-alpha-D-ribose 1-diphosphate (R01073, EC 2.4.2.18). Catalysed by anthranilate phosphoribosyltransferase: trpD (NBT05_09880).
(3) N-(5-Phospho-D-ribosyl)anthranilate <=> 1-(2-Carboxyphenylamino)-1-deoxy-D-ribulose 5-phosphate (R03509, EC 5.3.1.24). Catalysed by phosphoribosylanthranilate isomerase: NBT05_09860.
(4) 1-(2-Carboxyphenylamino)-1-deoxy-D-ribulose 5-phosphate <=> Indoleglycerol phosphate. 1-(2-Carboxyphenylamino)-1-deoxy-D-ribulose 5-phosphate <=> Indoleglycerol phosphate + CO2 + H2O (R03508, EC 4.1.1.48). Catalysed by indole-3-glycerol phosphate synthase: trpC (NBT05_09870).
(5) Indoleglycerol phosphate <=> L-Tryptophan. L-Serine + Indoleglycerol phosphate <=> L-Tryptophan + D-Glyceraldehyde 3-phosphate + H2O (R02722, EC 4.2.1.20). Catalysed by tryptophan synthase alpha chain: trpA (NBT05_09845); tryptophan synthase beta chain: trpB (NBT05_09850).

Reaction sequence 6
(1) L-Aspartate <=> 4-Phospho-L-aspartate. Reaction R00480 (NBT05_12570, thrA), as in step 1 of reaction sequence 4.
(2) 4-Phospho-L-aspartate <=> L-Aspartate 4-semialdehyde. Reaction R02291 (NBT05_04570), as in step 2 of reaction sequence 4.
(3) L-Aspartate 4-semialdehyde <=> L-Homoserine. L-Homoserine + NAD+ <=> L-Aspartate 4-semialdehyde + NADH + H+ (R01773, EC 1.1.1.3). Catalysed by bifunctional aspartokinase / homoserine dehydrogenase 1: thrA. Alternatively: L-Homoserine + NADP+ <=> L-Aspartate 4-semialdehyde + NADPH + H+ (R01775, EC 1.1.1.3). Catalysed by bifunctional aspartokinase / homoserine dehydrogenase 1: thrA.
(4) L-Homoserine <=> O-Phospho-L-homoserine. ATP + L-Homoserine <=> ADP + O-Phospho-L-homoserine (R01771, EC 2.7.1.39). Catalysed by homoserine kinase: NBT05_11030.
(5) O-Phospho-L-homoserine <=> L-Threonine. O-Phospho-L-homoserine + H2O <=> L-Threonine + Orthophosphate (R01466, EC 4.2.3.1). Catalysed by threonine synthase: thrC (NBT05_11020).

Reaction sequence 7 (genes listed for only part of it)
(1) Geranylgeranyl diphosphate <=> Prephytoene diphosphate. 2 Geranylgeranyl diphosphate <=> Diphosphate + Prephytoene diphosphate (R02065, EC 2.5.1.32). Catalysed by 15-cis-phytoene synthase: NBT05_16500.
(2) Prephytoene diphosphate <=> 15-cis-Phytoene. Prephytoene diphosphate <=> Diphosphate + 15-cis-Phytoene (R04218, EC 2.5.1.32). Catalysed by 15-cis-phytoene synthase: NBT05_16500.
(3) 15-cis-Phytoene <=> 15,9'-dicis-Phytofluene. Reaction R09653. No gene is listed for this step.
(4) 15,9'-dicis-Phytofluene <=> 9,15,9'-tricis-zeta-Carotene. Reaction R09654. No gene is listed for this step.
(5) 9,15,9'-tricis-zeta-Carotene <=> 9,9'-dicis-zeta-Carotene. Reaction R09655. No gene is listed for this step.
(6) 9,9'-dicis-zeta-Carotene <=> 7,9,9'-tricis-Neurosporene. Reaction R09656. No gene is listed for this step.
(7) 7,9,9'-tricis-Neurosporene <=> 7,9,7',9'-tetracis-Lycopene. Reaction R09658. No gene is listed for this step.
(8) 7,9,7',9'-tetracis-Lycopene <=> Lycopene. Reaction R07512. No gene is listed for this step.
(9) From the product of step 2: 15-cis-Phytoene <=> all-trans-Phytofluene. 15-cis-Phytoene + Acceptor <=> all-trans-Phytofluene + Reduced acceptor (R09692, EC 1.3.99.28, 1.3.99.29, 1.3.99.31). Catalysed by phytoene desaturase: crtI (NBT05_16495).
(10) all-trans-Phytofluene <=> all-trans-zeta-Carotene. all-trans-Phytofluene + Acceptor <=> all-trans-zeta-Carotene + Reduced acceptor (R04787, EC 1.3.99.28, 1.3.99.29, 1.3.99.31). Catalysed by phytoene desaturase: crtI.
(11) all-trans-zeta-Carotene <=> all-trans-Neurosporene. all-trans-zeta-Carotene + Reduced acceptor + Oxygen <=> all-trans-Neurosporene + 2 H2O + Acceptor (R04798, EC 1.3.99.26, 1.3.99.28, 1.3.99.31). Catalysed by phytoene desaturase: crtI.
(12) all-trans-Neurosporene <=> Lycopene. all-trans-Neurosporene + Reduced acceptor + Oxygen <=> Lycopene + Acceptor + 2 H2O (R04800, EC 1.3.99.26, 1.3.99.31). Catalysed by phytoene desaturase: crtI.

Reaction sequence 8
(1) L-Valine <=> 3-Methyl-2-oxobutanoic acid. Reaction R01214 (NBT05_00165, NBT05_14655), as in step 5 of reaction sequence 1.
(2) 3-Methyl-2-oxobutanoic acid <=> 2-Dehydropantoate. 5,10-Methylenetetrahydrofolate + 3-Methyl-2-oxobutanoic acid + H2O <=> Tetrahydrofolate + 2-Dehydropantoate (R01226, EC 2.1.2.11). Catalysed by 3-methyl-2-oxobutanoate hydroxymethyltransferase: panB (NBT05_12945).
(3) 2-Dehydropantoate <=> (R)-Pantoate. (R)-Pantoate + NADP+ <=> 2-Dehydropantoate + NADPH + H+ (R02472, EC 1.1.1.169). Catalysed by 2-dehydropantoate 2-reductase: NBT05_04320.
(4) New starting compound: L-Aspartate <=> beta-Alanine. L-Aspartate <=> beta-Alanine + CO2 (R00489, EC 4.1.1.11). Catalysed by aspartate 1-decarboxylase: NBT05_06710.
(5) (R)-Pantoate + beta-Alanine <=> Pantothenate. ATP + (R)-Pantoate + beta-Alanine <=> AMP + Diphosphate + Pantothenate (R02473, EC 6.3.2.1). Catalysed by pantoate--beta-alanine ligase: panC (NBT05_06715).

Reaction sequence 9
(1) 3-Methyl-2-oxobutanoic acid + Acetyl-CoA <=> alpha-Isopropylmalate. alpha-Isopropylmalate + CoA <=> Acetyl-CoA + 3-Methyl-2-oxobutanoic acid + H2O (R01213, EC 2.3.3.13). Catalysed by 2-isopropylmalate synthase: NBT05_12925.
(2) alpha-Isopropylmalate <=> (2R,3S)-3-Isopropylmalate. alpha-Isopropylmalate <=> 2-Isopropylmaleate + H2O (R03968, EC 4.2.1.33). Catalysed by 3-isopropylmalate/(R)-2-methylmalate dehydratase large subunit: leuC (NBT05_07335); 3-isopropylmalate/(R)-2-methylmalate dehydratase small subunit: leuD (NBT05_07330). Then: (2R,3S)-3-Isopropylmalate <=> 2-Isopropylmaleate + H2O (R04001, EC 4.2.1.33). Catalysed by 3-isopropylmalate/(R)-2-methylmalate dehydratase large subunit: leuC; 3-isopropylmalate/(R)-2-methylmalate dehydratase small subunit: leuD.
(3) (2R,3S)-3-Isopropylmalate => 4-Methyl-2-oxopentanoate. (2R,3S)-3-Isopropylmalate + NAD+ <=> (2S)-2-Isopropyl-3-oxosuccinate + NADH + H+ (R04426, EC 1.1.1.85). Catalysed by 3-isopropylmalate dehydrogenase: leuB (NBT05_07320), leuB (NBT05_12170). Then: 4-Methyl-2-oxopentanoate + CO2 <=> (2S)-2-Isopropyl-3-oxosuccinate (R01652). Non-enzymatic.

Reaction sequence 10
(1) D-Glucose 1-phosphate <=> dTDP-glucose. dTTP + D-Glucose 1-phosphate <=> Diphosphate + dTDP-glucose (R02328, EC 2.7.7.24). Catalysed by glucose-1-phosphate thymidylyltransferase: NBT05_04120, rfbA (NBT05_05225).
(2) dTDP-glucose <=> dTDP-4-oxo-6-deoxy-D-glucose. dTDP-glucose <=> dTDP-4-oxo-6-deoxy-D-glucose + H2O (R06513, EC 4.2.1.46). Catalysed by dTDP-glucose 4,6-dehydratase: rfbB (NBT05_05220), NBT05_05300.
(3) dTDP-4-oxo-6-deoxy-D-glucose <=> dTDP-4-dehydro-beta-L-rhamnose (R06514, EC 5.1.3.13). Catalysed by dTDP-4-dehydrorhamnose 3,5-epimerase: rfbC (NBT05_05230).
(4) dTDP-4-dehydro-beta-L-rhamnose <=> dTDP-L-rhamnose. dTDP-L-rhamnose + NADP+ <=> dTDP-4-dehydro-beta-L-rhamnose + NADPH + H+ (R02777, EC 1.1.1.133). Catalysed by dTDP-4-dehydrorhamnose reductase: rfbD (NBT05_05235).

Reaction sequence 11
(1) Lycopene <=> gamma-Carotene (R05341, EC 5.5.1.19). Catalysed by lycopene beta-cyclase: NBT05_05425, NBT05_07355.
(2) gamma-Carotene <=> beta-Carotene (R03824, EC 5.5.1.19). Catalysed by lycopene beta-cyclase: NBT05_05425, NBT05_07355.
(3) beta-Carotene <=> beta-Cryptoxanthin. beta-Carotene + 2 Reduced ferredoxin + H+ + Oxygen <=> beta-Cryptoxanthin + 2 Oxidized ferredoxin + H2O (R07558, EC 1.14.15.24). Catalysed by beta-carotene 3-hydroxylase: NBT05_16505.
(4) beta-Cryptoxanthin <=> Zeaxanthin. beta-Cryptoxanthin + 2 Reduced ferredoxin + H+ + Oxygen <=> Zeaxanthin + 2 Oxidized ferredoxin + H2O (R07559, EC 1.14.15.24). Catalysed by beta-carotene 3-hydroxylase: NBT05_16505.

Reaction sequence 12
(1) Dimethylallyl diphosphate + Isopentenyl diphosphate <=> Geranyl diphosphate. Dimethylallyl diphosphate + Isopentenyl diphosphate <=> Diphosphate + Geranyl diphosphate (R01658, EC 2.5.1.1). Catalysed by geranylgeranyl diphosphate synthase, type II: NBT05_02230.
(2) Geranyl diphosphate + Isopentenyl diphosphate <=> trans,trans-Farnesyl diphosphate. Geranyl diphosphate + Isopentenyl diphosphate <=> Diphosphate + trans,trans-Farnesyl diphosphate (R02003, EC 2.5.1.10). Catalysed by geranylgeranyl diphosphate synthase, type II: NBT05_02230.
(3) trans,trans-Farnesyl diphosphate + Isopentenyl diphosphate <=> Geranylgeranyl diphosphate. trans,trans-Farnesyl diphosphate + Isopentenyl diphosphate <=> Diphosphate + Geranylgeranyl diphosphate (R02061, EC 2.5.1.29). Catalysed by geranylgeranyl diphosphate synthase, type II: NBT05_02230.

Reaction sequence 13 (genes listed for only part of it)
(1) GTP <=> 2,5-Diamino-6-(5-phospho-D-ribosylamino)pyrimidin-4(3H)-one. GTP + 4 H2O <=> Formate + 2,5-Diamino-6-(5-phospho-D-ribosylamino)pyrimidin-4(3H)-one + 2 Orthophosphate (R00425, EC 3.5.4.25). Catalysed by 3,4-dihydroxy 2-butanone 4-phosphate synthase / GTP cyclohydrolase II: ribB (NBT05_12240).
(2) 2,5-Diamino-6-(5-phospho-D-ribosylamino)pyrimidin-4(3H)-one <=> 5-Amino-6-(5'-phosphoribosylamino)uracil. 2,5-Diamino-6-(5-phospho-D-ribosylamino)pyrimidin-4(3H)-one + H2O <=> 5-Amino-6-(5'-phosphoribosylamino)uracil + Ammonia (R03459, EC 3.5.4.26). Catalysed by diaminohydroxyphosphoribosylaminopyrimidine deaminase / 5-amino-6-(5-phosphoribosylamino)uracil reductase: ribD (NBT05_10285).
(3) 5-Amino-6-(5'-phosphoribosylamino)uracil <=> 5-Amino-6-(5'-phospho-D-ribitylamino)uracil. 5-Amino-6-(5'-phospho-D-ribitylamino)uracil + NADP+ <=> 5-Amino-6-(5'-phosphoribosylamino)uracil + NADPH + H+ (R03458, EC 1.1.1.193). Catalysed by diaminohydroxyphosphoribosylaminopyrimidine deaminase / 5-amino-6-(5-phosphoribosylamino)uracil reductase: ribD.
(4) 5-Amino-6-(5'-phospho-D-ribitylamino)uracil <=> 5-Amino-6-(1-D-ribitylamino)uracil. Reaction R07280. No gene is listed for this step.
(5) New starting compound: D-Ribulose 5-phosphate <=> L-3,4-Dihydroxybutan-2-one 4-phosphate. D-Ribulose 5-phosphate <=> L-3,4-Dihydroxybutan-2-one 4-phosphate + Formate (R07281, EC 4.1.99.12). Catalysed by 3,4-dihydroxy 2-butanone 4-phosphate synthase / GTP cyclohydrolase II: ribB.
(6) 5-Amino-6-(1-D-ribitylamino)uracil + L-3,4-Dihydroxybutan-2-one 4-phosphate <=> 6,7-Dimethyl-8-(D-ribityl)lumazine. 5-Amino-6-(1-D-ribitylamino)uracil + L-3,4-Dihydroxybutan-2-one 4-phosphate <=> 6,7-Dimethyl-8-(D-ribityl)lumazine + 2 H2O + Orthophosphate (R04457, EC 2.5.1.78). Catalysed by 6,7-dimethyl-8-ribityllumazine synthase: ribH (NBT05_13420).
(7) 6,7-Dimethyl-8-(D-ribityl)lumazine <=> Riboflavin. 2 6,7-Dimethyl-8-(D-ribityl)lumazine <=> Riboflavin + 5-Amino-6-(1-D-ribitylamino)uracil (R00066, EC 2.5.1.9). Catalysed by riboflavin synthase: NBT05_04210.
(8) Riboflavin <=> FMN. ATP + Riboflavin <=> ADP + FMN (R00549, EC 2.7.1.26). Catalysed by riboflavin kinase / FMN adenylyltransferase: NBT05_02425.
(9) FMN <=> FAD. ATP + FMN <=> Diphosphate + FAD (R00161, EC 2.7.7.2). Catalysed by riboflavin kinase / FMN adenylyltransferase: NBT05_02425.

Reaction sequence 14 (genes listed for only part of it)
(1) Chorismate <=> Isochorismate (R01717, EC 5.4.4.2). Catalysed by isochorismate synthase: NBT05_11175.
(2) Isochorismate <=> 2-Succinyl-5-enolpyruvyl-6-hydroxy-3-cyclohexene-1-carboxylate. Isochorismate + 2-Oxoglutarate <=> 2-Succinyl-5-enolpyruvyl-6-hydroxy-3-cyclohexene-1-carboxylate + CO2 (R08165, EC 2.2.1.9). Catalysed by 2-succinyl-5-enolpyruvyl-6-hydroxy-3-cyclohexene-1-carboxylate synthase: menD (NBT05_11180).
(3) 2-Succinyl-5-enolpyruvyl-6-hydroxy-3-cyclohexene-1-carboxylate <=> (1R,6R)-6-Hydroxy-2-succinylcyclohexa-2,4-diene-1-carboxylate. Reaction R08166. No gene is listed for this step.
(4) (1R,6R)-6-Hydroxy-2-succinylcyclohexa-2,4-diene-1-carboxylate <=> 2-Succinylbenzoate. 2-Succinylbenzoate + H2O <=> (1R,6R)-6-Hydroxy-2-succinylcyclohexa-2,4-diene-1-carboxylate (R04031, EC 4.2.1.113). Catalysed by o-succinylbenzoate synthase: menC (NBT05_14770).
(5) 2-Succinylbenzoate <=> 2-Succinylbenzoyl-CoA. ATP + 2-Succinylbenzoate + CoA <=> AMP + Diphosphate + 2-Succinylbenzoyl-CoA (R04030, EC 6.2.1.26). Catalysed by o-succinylbenzoate---CoA ligase: NBT05_14760.
(6) 2-Succinylbenzoyl-CoA <=> 1,4-Dihydroxy-2-naphthoyl-CoA. 2-Succinylbenzoyl-CoA <=> 1,4-Dihydroxy-2-naphthoyl-CoA + H2O (R07263, EC 4.1.3.36). Catalysed by naphthoate synthase: NBT05_11200.
(7) 1,4-Dihydroxy-2-naphthoyl-CoA <=> 1,4-Dihydroxy-2-naphthoate. 1,4-Dihydroxy-2-naphthoyl-CoA + H2O <=> 1,4-Dihydroxy-2-naphthoate + CoA (R07262, EC 3.1.2.28). Catalysed by 1,4-dihydroxy-2-naphthoyl-CoA hydrolase: NBT05_11170.
(8) 1,4-Dihydroxy-2-naphthoate + all-trans-Polyprenyl diphosphate <=> Demethylmenaquinol. all-trans-Polyprenyl diphosphate + 1,4-Dihydroxy-2-naphthoate <=> Demethylmenaquinol + Diphosphate + CO2 (R10757, EC 2.5.1.74). Catalysed by 1,4-dihydroxy-2-naphthoate polyprenyltransferase: menA (NBT05_14775).
(9) Demethylmenaquinol <=> Menaquinol. Demethylmenaquinol + S-Adenosyl-L-methionine <=> Menaquinol + S-Adenosyl-L-homocysteine (R09736, EC 2.1.1.163). Catalysed by demethylmenaquinone methyltransferase / 2-methoxy-6-polyprenyl-1,4-benzoquinol methylase: ubiE (NBT05_08745).

Reaction sequence 15 (genes listed for only part of it)
(1) L-Glutamyl-tRNA(Glu) <=> (S)-4-Amino-5-oxopentanoate. Reaction R04109 (hemA), as in step 2 of reaction sequence 3.
(2) (S)-4-Amino-5-oxopentanoate <=> 5-Aminolevulinate. Reaction R02272 (hemL), as in step 3 of reaction sequence 3.
(3) 5-Aminolevulinate <=> Porphobilinogen. Reaction R00036 (hemB), as in step 4 of reaction sequence 3.
(4) Porphobilinogen <=> Hydroxymethylbilane. Reaction R00084 (hemC), as in step 5 of reaction sequence 3.
(5) Hydroxymethylbilane <=> Uroporphyrinogen III. Reaction R03165 (NBT05_05860, NBT05_06020), as in step 6 of reaction sequence 3.
(6) Uroporphyrinogen III <=> Precorrin 2. 2 S-Adenosyl-L-methionine + Uroporphyrinogen III <=> 2 S-Adenosyl-L-homocysteine + Precorrin 2 (R03194, EC 2.1.1.107). Catalysed by uroporphyrin-III C-methyltransferase: cobA (NBT05_00620).
(7) Precorrin 2 <=> Sirohydrochlorin. Precorrin 2 + NAD+ <=> Sirohydrochlorin + NADH + H+ (R03947, EC 1.3.1.76). Catalysed by precorrin-2 dehydrogenase: NBT05_00615.
(8) Sirohydrochlorin <=> Siroheme. Reaction R02864. No gene is listed for this step.

Reaction sequence 16 (genes listed for only part of it)
(1) Phosphoenolpyruvate + D-Erythrose 4-phosphate <=> 2-Dehydro-3-deoxy-D-arabino-heptonate 7-phosphate. Reaction R01826. No gene is listed for this step.
(2) 2-Dehydro-3-deoxy-D-arabino-heptonate 7-phosphate <=> 3-Dehydroquinate. 2-Dehydro-3-deoxy-D-arabino-heptonate 7-phosphate <=> 3-Dehydroquinate + Orthophosphate (R03083, EC 4.2.3.4). Catalysed by 3-dehydroquinate synthase: aroB (NBT05_11230).
(3) 3-Dehydroquinate <=> 3-Dehydroshikimate. 3-Dehydroquinate <=> 3-Dehydroshikimate + H2O (R03084, EC 4.2.1.10). Catalysed by 3-dehydroquinate dehydratase II: aroQ (NBT05_13630).
(4) 3-Dehydroshikimate <=> Shikimate. Reaction R02413. No gene is listed for this step.
(5) Shikimate <=> Shikimate 3-phosphate. ATP + Shikimate <=> ADP + Shikimate 3-phosphate (R02412, EC 2.7.1.71). Catalysed by shikimate kinase: NBT05_00020.
(6) Shikimate 3-phosphate <=> 5-O-(1-Carboxyvinyl)-3-phosphoshikimate. Phosphoenolpyruvate + Shikimate 3-phosphate <=> Orthophosphate + 5-O-(1-Carboxyvinyl)-3-phosphoshikimate (R03460, EC 2.5.1.19). Catalysed by 3-phosphoshikimate 1-carboxyvinyltransferase: NBT05_08430.
(7) 5-O-(1-Carboxyvinyl)-3-phosphoshikimate <=> Chorismate. 5-O-(1-Carboxyvinyl)-3-phosphoshikimate <=> Chorismate + Orthophosphate (R01714, EC 4.2.3.5). Catalysed by chorismate synthase: aroC (NBT05_14695).

Reaction sequence 17 (genes listed for only part of it)
(1) Acetyl-CoA + Oxaloacetate <=> Citrate. Citrate + CoA <=> Acetyl-CoA + H2O + Oxaloacetate (R00351, EC 2.3.3.1). Catalysed by citrate synthase: NBT05_09590.
(2) Citrate <=> cis-Aconitate. Citrate <=> cis-Aconitate + H2O (R01325, EC 4.2.1.3). Catalysed by aconitate hydratase A / 2-methylisocitrate dehydratase: NBT05_15885.
(3) cis-Aconitate <=> Isocitrate. Isocitrate <=> cis-Aconitate + H2O (R01900, EC 4.2.1.3). Catalysed by aconitate hydratase A / 2-methylisocitrate dehydratase: NBT05_15885.
(4) Isocitrate <=> Glyoxylate. Reaction R00479. No gene is listed for this step.
(5) Acetyl-CoA + Glyoxylate => (S)-Malate. Reaction R00472 or R00473 then R10612. No gene is listed for this step.
(6) (S)-Malate <=> Oxaloacetate. (S)-Malate + NAD+ <=> Oxaloacetate + NADH + H+ (R00342, EC 1.1.1.37). Catalysed by malate dehydrogenase: mdh (NBT05_18110).

Reaction sequence 18 (genes listed for only part of it)
(1) Acetyl-CoA <=> Acetoacetyl-CoA. 2 Acetyl-CoA <=> CoA + Acetoacetyl-CoA (R00238, EC 2.3.1.16, 2.3.1.9). Catalysed by acetyl-CoA C-acetyltransferase: NBT05_14805; acetyl-CoA acyltransferase: NBT05_16310.
(2) Acetoacetyl-CoA + Acetyl-CoA <=> (S)-3-Hydroxy-3-methylglutaryl-CoA. Reaction R01978. No gene is listed for this step.
(3) (S)-3-Hydroxy-3-methylglutaryl-CoA <=> (R)-Mevalonate. Reaction R02082. No gene is listed for this step.
(4) (R)-Mevalonate <=> (R)-5-Phosphomevalonate. ATP + (R)-Mevalonate <=> ADP + (R)-5-Phosphomevalonate (R02245, EC 2.7.1.36). Catalysed by mevalonate kinase: NBT05_03275.
(5) (R)-5-Phosphomevalonate <=> (R)-5-Diphosphomevalonate. Reaction R03245. No gene is listed for this step.
(6) (R)-5-Diphosphomevalonate <=> Isopentenyl diphosphate. ATP + (R)-5-Diphosphomevalonate <=> ADP + Orthophosphate + Isopentenyl diphosphate + CO2 (R01121, EC 4.1.1.33). Catalysed by diphosphomevalonate decarboxylase: NBT05_03280.
(7) Isopentenyl diphosphate <=> Dimethylallyl diphosphate (R01123, EC 5.3.3.2). Catalysed by isopentenyl-diphosphate Delta-isomerase: idi (NBT05_10580).

Reaction sequence 19 (genes listed for only part of it)
(1) Ammonia <=> L-Glutamine. ATP + L-Glutamate + Ammonia <=> ADP + Orthophosphate + L-Glutamine (R00253, EC 6.3.1.2). Catalysed by glutamine synthetase: NBT05_16865, NBT05_16870.
(2) L-Glutamine <=> Carbamoyl phosphate. 2 ATP + L-Glutamine + HCO3- + H2O <=> 2 ADP + Orthophosphate + L-Glutamate + Carbamoyl phosphate (R00575, EC 6.3.5.5). Catalysed by carbamoyl-phosphate synthase large subunit: NBT05_07790, carB (NBT05_17575); carbamoyl-phosphate synthase small subunit: carA (NBT05_09580).
(3) Carbamoyl phosphate <=> L-Citrulline. Reaction R01398. No gene is listed for this step.
(4) L-Citrulline <=> N-(L-Arginino)succinate. ATP + L-Citrulline + L-Aspartate <=> AMP + Diphosphate + N-(L-Arginino)succinate (R01954, EC 6.3.4.5). Catalysed by argininosuccinate synthase: NBT05_13220.
(5) N-(L-Arginino)succinate <=> L-Arginine. N-(L-Arginino)succinate <=> Fumarate + L-Arginine (R01086, EC 4.3.2.1). Catalysed by argininosuccinate lyase: argH (NBT05_13280).
(6) L-Arginine <=> CO2 + Ammonia. Reaction R13308. No gene is listed for this step.

Reaction sequence 20
(1) Chorismate <=> Prephenate (R01715, EC 5.4.99.5). Catalysed by chorismate mutase: NBT05_00500.
(2) Prephenate <=> Phenylpyruvate. Prephenate <=> Phenylpyruvate + H2O + CO2 (R01373, EC 4.2.1.51). Catalysed by prephenate dehydratase: NBT05_00515.
(3) Phenylpyruvate <=> L-Phenylalanine. L-Phenylalanine + 2-Oxoglutarate <=> Phenylpyruvate + L-Glutamate (R00694, EC 2.6.1.1, 2.6.1.9). Catalysed by aspartate aminotransferase: NBT05_08760, NBT05_16690; histidinol-phosphate aminotransferase: NBT05_14530, hisC.

Reaction sequence 21 (genes listed for only part of it)
(1) D-Glucose 1-phosphate <=> ADP-glucose. ATP + D-Glucose 1-phosphate <=> Diphosphate + ADP-glucose (R00948, EC 2.7.7.27). Catalysed by glucose-1-phosphate adenylyltransferase: NBT05_14295.
(2) ADP-glucose <=> Amylose. ADP-glucose + Amylose <=> ADP + Amylose (R02421, EC 2.4.1.21). Catalysed by starch synthase: NBT05_06720, NBT05_14290.
(3) Amylose <=> Starch (R02110, EC 2.4.1.18). Catalysed by 1,4-alpha-glucan branching enzyme: glgB (NBT05_14300).
(4) Starch <=> Maltodextrin. Reaction R11261. No gene is listed for this step.
(5) Maltodextrin <=> 1-alpha-D-[(1->4)-alpha-D-Glucosyl](n-1)-alpha-D-glucopyranoside. Reaction R01824. No gene is listed for this step.
(6) 1-alpha-D-[(1->4)-alpha-D-Glucosyl](n-1)-alpha-D-glucopyranoside <=> alpha,alpha-Trehalose. Reaction R11256. No gene is listed for this step.

Reaction sequence 22 (genes listed for only part of it)
(1) Lycopene <=> delta-Carotene. Reaction R06963. No gene is listed for this step.
(2) delta-Carotene <=> alpha-Carotene (R06962, EC 5.5.1.19). Catalysed by lycopene beta-cyclase: NBT05_05425, NBT05_07355.
(3) alpha-Carotene <=> Zeinoxanthin. alpha-Carotene + 2 Reduced ferredoxin + H+ + Oxygen <=> Zeinoxanthin + 2 Oxidized ferredoxin + H2O (R07530, EC 1.14.15.24). Catalysed by beta-carotene 3-hydroxylase: NBT05_16505.
(4) Zeinoxanthin <=> Lutein. Reaction R07531. No gene is listed for this step.

Further reactions
- 3-Oxo-OPC8-CoA <=> OPC6-CoA. OPC6-CoA + Acetyl-CoA <=> CoA + 3-Oxo-OPC8-CoA (R07891, EC 2.3.1.16). Catalysed by acetyl-CoA acyltransferase: NBT05_16310.
- 3-Oxo-OPC6-CoA <=> OPC4-CoA. OPC4-CoA + Acetyl-CoA <=> CoA + 3-Oxo-OPC6-CoA (R07895, EC 2.3.1.16). Catalysed by acetyl-CoA acyltransferase: NBT05_16310.
- 3-Oxo-OPC4-CoA <=> (+)-7-Isojasmonic acid CoA. (+)-7-Isojasmonic acid CoA + Acetyl-CoA <=> CoA + 3-Oxo-OPC4-CoA (R07899, EC 2.3.1.16). Catalysed by acetyl-CoA acyltransferase: NBT05_16310.
- (S)-3-Hydroxy-3-methylglutaryl-CoA <=> (R)-Mevalonate. (R)-Mevalonate + CoA + 2 NAD+ <=> (S)-3-Hydroxy-3-methylglutaryl-CoA + 2 NADH + 2 H+ (R02081, EC 1.1.1.88). Catalysed by hydroxymethylglutaryl-CoA reductase: NBT05_02190.
- Hydrogen peroxide <=> Oxygen. 2 Hydrogen peroxide <=> Oxygen + 2 H2O (R00009, EC 1.11.1.6). Catalysed by catalase: NBT05_07650.
- Glycine <=> L-Serine. 5,10-Methylenetetrahydrofolate + Glycine + H2O <=> Tetrahydrofolate + L-Serine (R00945, EC 2.1.2.1). Catalysed by glycine hydroxymethyltransferase: NBT05_13730.
- Glycine <=> Ammonia. Glycine + Tetrahydrofolate + NAD+ <=> 5,10-Methylenetetrahydrofolate + Ammonia + CO2 + NADH + H+ (R01221, EC 1.4.1.27). Catalysed by glycine cleavage system P protein (glycine dehydrogenase): gcvP (NBT05_08290); dihydrolipoyl dehydrogenase: lpdA (NBT05_13620), lpdA (NBT05_13775); glycine cleavage system T protein (aminomethyltransferase): gcvT (NBT05_12150); glycine cleavage system H protein: gcvH (NBT05_01730).
- 2-Methoxy-6-all-trans-polyprenyl-1,4-benzoquinol <=> 5-Methoxy-2-methyl-3-(all-trans-polyprenyl)benzene-1,4-diol. S-Adenosyl-L-methionine + 2-Methoxy-6-all-trans-polyprenyl-1,4-benzoquinol <=> S-Adenosyl-L-homocysteine + 5-Methoxy-2-methyl-3-(all-trans-polyprenyl)benzene-1,4-diol (R09737, EC 2.1.1.201). Catalysed by demethylmenaquinone methyltransferase / 2-methoxy-6-polyprenyl-1,4-benzoquinol methylase: ubiE.
- D-Fructose 6-phosphate <=> D-Mannose 6-phosphate. D-Mannose 6-phosphate <=> D-Fructose 6-phosphate (R00772, EC 5.3.1.8). Catalysed by mannose-6-phosphate isomerase: NBT05_01280.
- D-Mannose 6-phosphate <=> D-Mannose 1-phosphate (R01818, EC 5.4.2.8). Catalysed by phosphomannomutase: glmM (NBT05_12970).
- D-Mannose 1-phosphate <=> GDP-mannose. GTP + D-Mannose 1-phosphate <=> Diphosphate + GDP-mannose (R00885, EC 2.7.7.13). Catalysed by mannose-1-phosphate guanylyltransferase: NBT05_08210.
- D-Glyceraldehyde 3-phosphate + Pyruvate <=> 1-Deoxy-D-xylulose 5-phosphate. Pyruvate + D-Glyceraldehyde 3-phosphate <=> 1-Deoxy-D-xylulose 5-phosphate + CO2 (R05636, EC 2.2.1.7). Catalysed by 1-deoxy-D-xylulose-5-phosphate synthase: NBT05_03985.

This pathway is Biosynthesis of secondary metabolites - Aquimarina sp. ERC-38.
KEGG pathway aqe01110
Class: Pathway map
